One subsystem of 119602.564 (emmamglass/PATHGENN), a genome-scale metabolic model of Streptococcus dysgalactiae subsp. equisimilis: 16 reactions and 14 genes.
The model file names no subsystems; reactions are grouped by the subsystem or pathway that their identifiers have in BiGG, VMH, KEGG or MetaCyc, so a group may be only a fragment of its pathway.
Gene identifiers with a prefix, such as sda:GGS_1807, appear to be sequence matches in KEGG and can belong to other species.

- 5-Formyltetrahydrofolate + ATP -> ADP + Phosphate + 5-10-Methenyltetrahydrofolate in the cytosol. 5-Formyltetrahydrofolate Cyclo-Ligase (EC 6.3.3.2), encoded by sda:GGS_1807 or rum:CK1_06990 or lcn:C270_04450.
- 10-Formyltetrahydrofolate + H+ <-> 5-10-Methenyltetrahydrofolate + H2O in the cytosol. Methenyltetrahydrofolate Cyclohydrolase (EC 3.5.4.9), encoded by sds:SDEG_1488.
- NADPH + 5-10-Methenyltetrahydrofolate <-> NADP + 5-10-Methylenetetrahydrofolate in the cytosol. Methylenetetrahydrofolate Dehydrogenase (Nadp+) (EC 1.5.1.5), encoded by sds:SDEG_1488.
- NADH + H+ + 5-10-Methylenetetrahydrofolate <-> 5-Methyltetrahydrofolate + NAD in the cytosol. 5-Methyltetrahydrofolate:Nad+ Oxidoreductase (EC 1.5.1.20), encoded by bbar:RHAL1_02630.
- NADPH + H+ + 5-10-Methylenetetrahydrofolate <-> NADP + 5-Methyltetrahydrofolate in the cytosol. 5,10-methylenetetrahydrofolate reductase (FADH)-(NADP) (EC 1.5.1.20), encoded by bbar:RHAL1_02630.
- N-Formyl-GAR + 2 H+ + Tetrahydrofolate <-> GAR + H2O + 5-10-Methenyltetrahydrofolate in the cytosol. N2-Formyl-N1-(5-phospho-D-ribosyl)glycinamide formyltransferase (EC 2.1.2.2), encoded by sdg:SDE12394_00140.
- 5-Formiminotetrahydrofolate + 2 H+ <-> NH3 + 5-10-Methenyltetrahydrofolate in the cytosol. 5-Formiminotetrahydrofolate ammonia-lyase (cyclizing) (EC 4.3.1.4), encoded by acf:AciM339_1462.
- L-Glutamate + 5-Formyltetrahydrofolate -> N-Formyl-L-glutamate + H+ + Tetrahydrofolate in the cytosol. 5-Formyltetrahydrofolate:L-glutamate N-formiminotransferase (EC 2.1.2.5), encoded by acf:AciM339_1462 or sds:SDEG_2057.
- L-Methionyl-tRNA + 10-Formyltetrahydrofolate <-> N-Formylmethionyl-tRNA + H+ + Tetrahydrofolate in the cytosol. 10-Formyltetrahydrofolate:L-methionyl-tRNA N-formyltransferase (EC 2.1.2.9), encoded by sdg:SDE12394_08475 or eat:EAT1b_2867 or thef:E1B22_08265.
- ATP + Formate + Tetrahydrofolate <-> ADP + Phosphate + 10-Formyltetrahydrofolate in the cytosol. Formate--Tetrahydrofolate Ligase (EC 6.3.4.3), encoded by sds:SDEG_1033 or sds:SDEG_2059.
- Folate + 2 NADPH + 2 H+ <-> 2 NADP + Tetrahydrofolate in the cytosol. 5,6,7,8-Tetrahydrofolate:Nadp+ Oxidoreductase (EC 1.5.1.3), encoded by sds:SDEG_0846.
- NADP + Tetrahydrofolate <-> NADPH + H+ + Dihydrofolate in the cytosol. 5,6,7,8-tetrahydrofolate:NADP+ oxidoreductase (EC 1.5.1.3), encoded by sds:SDEG_0846.
- NAD + Dihydrofolate <-> NADH + H+ + Folate in the cytosol. Dihydrofolate:NAD+ oxidoreductase (EC 1.5.1.3), encoded by sds:SDEG_0846.
- 2 NAD + Tetrahydrofolate <-> 2 NADH + 2 H+ + Folate in the cytosol. 5,6,7,8-Tetrahydrofolate:NAD+ oxidoreductase (EC 1.5.1.3), encoded by sds:SDEG_0846.
- NADP + Dihydrofolate <-> NADPH + H+ + Folate in the cytosol. Dihydrofolate:NADP+ oxidoreductase (EC 1.5.1.3), encoded by sds:SDEG_0846.
- NADH + H+ + Dihydrofolate <-> NAD + Tetrahydrofolate in the cytosol. 5,6,7,8-Tetrahydrofolate:NAD+ oxidoreductase (EC 1.5.1.3), encoded by sds:SDEG_0846.

Genes: sds:SDEG_1488, sdg:SDE12394_08475, eat:EAT1b_2867, thef:E1B22_08265, sda:GGS_1807, rum:CK1_06990, lcn:C270_04450, bbar:RHAL1_02630, sds:SDEG_1033, sds:SDEG_2059, sdg:SDE12394_00140, acf:AciM339_1462, sds:SDEG_2057, sds:SDEG_0846

Subsystem: One carbon pool by folate